Automatically generated model for Zebrafish-Brain-dko - Zebrafish-Brain-dko (SimonLammmm/ad-pd-retinoid): Fatty Acid Degradation
Organism: an organism or community that the file does not name
7 reactions.
The model file names no subsystems; reactions are grouped by the subsystem or pathway that their identifiers have in BiGG, VMH, KEGG or MetaCyc, so a group may be only a fragment of its pathway.

reaction | equation | compartment | EC | gene rule | PMID
R739_m: Palmitoyl-CoA:oxygen 2-oxidoreductase [mitochondria] | FAD [mitochondrial matrix] + Palmitoyl-CoA (n-C16:0CoA) [membrane] → FADH2 [mitochondrial matrix] + Trans-Hexadec-2-enoyl-CoA [mitochondrial matrix] | several | 1.3.99.13, 1.3.99.3 | - | -
R740_m: Palmitoyl-CoA:oxygen 2-oxidoreductase [mitochondrial inner membrane] | FAD [mitochondrial matrix] + Palmitoyl-CoA (n-C16:0CoA) [membrane] → FADH2 [mitochondrial matrix] + Trans-Hexadec-2-enoyl-CoA [mitochondrial matrix] | several | 1.3.99.3 | - | -
R1442_m: Octanoyl-CoA:oxygen 2-oxidoreductase [mitochondria] | FAD + Octanoyl-CoA (n-C8:0CoA) → FADH2 + Trans-Oct-2-enoyl-CoA | mitochondrial matrix | 1.3.99.13, 1.3.99.3 | - | -
ACOAD5fm: Lauroyl-CoA:(acceptor) 2,3-oxidoreductase [mitochondria] | FAD + Dodecanoyl-CoA (n-C12:0CoA) → FADH2 + Trans-Dodec-2-enoyl-CoA | mitochondrial matrix | 1.3.99.13, 1.3.99.3 | - | -
ACOAD6fm: Tetradecanoyl-CoA:(acceptor) 2,3-oxidoreductase [mitochondria] | FAD [mitochondrial matrix] + Tetradecanoyl-CoA (n-C14:0CoA) [membrane] → FADH2 [mitochondrial matrix] + Trans-Tetradec-2-enoyl-CoA [membrane] | several | 1.3.99.13, 1.3.99.3 | - | -
ACOAD2fm: Hexanoyl-CoA:(acceptor) 2,3-oxidoreductase [mitochondria] | FAD + Hexanoyl-CoA (n-C6:0CoA) → FADH2 + Trans-Hex-2-enoyl-CoA | mitochondrial matrix | 1.3.99.13, 1.3.99.3, 1.3.8.1 | - | -
ACOAD4fm: Decanoyl-CoA:(acceptor) 2,3-oxidoreductase [mitochondria] | FAD + Decanoyl-CoA (n-C10:0CoA) → FADH2 + Trans-Dec-2-enoyl-CoA | mitochondrial matrix | 1.3.99.13, 1.3.99.3 | - | -